Path2Models BMID000000141073: Biosynthesis of vancomycin group antibiotics
Organism: Mycobacterium gilvum (strain PYR-GCK)
1 reaction and 4 genes.
The model assigns no subsystems; reactions are grouped by the KEGG pathway of their KEGG reaction, so a group may be only a fragment of its pathway. Arrows are two-way because the pipeline did not curate directions.

1. dTDPglucose 4,6-hydro-lyase, EC 4.2.1.46
   H2O + dTDP-4-dehydro-6-deoxy-alpha-D-glucose <-> dTDP-alpha-D-glucose  (intracellular)
   Genes: Mflv_3296 or Mflv_5007 or MetaCyc_GHK8_3332_MONOMER or MetaCyc_GHK8_5057_MONOMER